AGORA2 Yersinia pseudotuberculosis IP 32953: Phenylalanine metabolism
Organism: Yersinia pseudotuberculosis IP 32953
14 reactions and 27 genes.

1. L-Arogenate hydro-lyase (AROH), EC 4.2.1.51
   L-Arogenate + H+ => CO2 + H2O + L-phenylalanine  (cytosol)
   Genes: 273123.1.1034_14.peg
   MetaNetX MNXR8552

2. Phenylalanine Transaminase (PHETA1), EC 2.6.1.1, 2.6.1.42, 2.6.1.5, 2.6.1.57, 2.6.1.58, 2.6.1.9
   2-Oxoglutarate + L-phenylalanine <=> L-glutamate + keto-phenylpyruvate  (cytosol)
   Genes: 273123.1.1800_21.peg or 273123.1.1939_20.peg or 273123.1.4132_21.peg or 273123.1.558_16.peg
   Rhea 25155; KEGG R00694; MetaNetX MNXR102631

3. L-Phenylalanine Carboxy-Lyase (PHYCBOXL), EC 4.1.1.28, 4.1.1.53
   H+ + L-phenylalanine => CO2 + 2-phenylethanamine  (cytosol)
   Genes: BZ17_RS07065 or (ppc [WP_011191467.1] or BZ17_RS13235)
   Rhea 19720; KEGG R00699; MetaNetX MNXR102650

4. L-Phenylalanine ammonia-lyase (PhAL)
   L-phenylalanine <=> trans-Cinnamate + Ammonium  (cytosol)
   Genes: BZ17_RS14445 or hutH [WP_011193293.1]

5. 3-deoxy-D-arabino-heptulosonate 7-phosphate synthetase (DDPA), EC 4.1.2.15
   D-Erythrose 4-phosphate + H2O + Phosphoenolpyruvate => 2-Dehydro-3-deoxy-D-arabino-heptonate 7-phosphate + phosphate  (cytosol)
   Genes: unknown gene and (BZ17_RS09225 or BZ17_RS01255 or BZ17_RS07430) and unknown gene
   MetaNetX MNXR1486

6. 3-dehydroquinate synthase (DHQS), EC 4.2.3.4
   2-Dehydro-3-deoxy-D-arabino-heptonate 7-phosphate => 3-Dehydroquinate + phosphate  (cytosol)
   Genes: aroB [WP_002208898.1] or BZ17_RS14995
   MetaNetX MNXR1594

7. 3-dehydroquinate dehydratase, irreversible (DHQTi), EC 4.2.1.10
   3-Dehydroquinate => 3-Dehydroshikimate + H2O  (cytosol)
   Genes: BZ17_RS15960 or aroQ [WP_002210071.1]
   MetaNetX MNXR55233

8. shikimate dehydrogenase (SHK3Dr), EC 1.1.1.25
   3-Dehydroshikimate + H+ + NADPH <=> NADP+ + Shikimate  (cytosol)
   Genes: BZ17_RS15440 or WP_002215853.1 or BZ17_RS21910 or aroE [WP_002209026.1]
   MetaNetX MNXR55917

9. shikimate kinase (SHKK), EC 2.7.1.71
   ATP + Shikimate => ADP + H+ + Shikimate 5-phosphate  (cytosol)
   Genes: 273123.1.1179_3.peg or 273123.1.4492_1.peg
   MetaNetX MNXR4842

10. 3-phosphoshikimate 1-carboxyvinyltransferase (PSCVT), EC 2.5.1.19
   Phosphoenolpyruvate + Shikimate 5-phosphate <=> 5-O-(1-Carboxyvinyl)-3-phosphoshikimate + phosphate  (cytosol)
   Genes: 273123.1.1776_6.peg
   MetaNetX MNXR4464

11. chorismate synthase (CHORS), EC 4.2.3.5
   5-O-(1-Carboxyvinyl)-3-phosphoshikimate => chorismate + phosphate  (cytosol)
   Genes: 273123.1.3213.peg
   MetaNetX MNXR1160

12. chorismate mutase (CHORM), EC 5.4.99.5
   chorismate => Prephenate  (cytosol)
   Genes: 273123.1.1095_10_23.peg or 273123.1.1096_10_13.peg
   MetaNetX MNXR1159

13. L-arogenate:2-oxoglutarate aminotransferase (LARGNAT), EC 2.6.1.57
   L-Arogenate + Oxaloacetate <=> L-aspartate + Prephenate  (cytosol)
   Genes: 273123.1.1800_21.peg or 273123.1.1939_20.peg or 273123.1.4132_21.peg or 273123.1.558_16.peg
   MetaNetX MNXR8691

14. prephenate dehydratase (PPNDH), EC 4.2.1.51
   H+ + Prephenate => CO2 + H2O + keto-phenylpyruvate  (cytosol)
   Genes: 273123.1.1034_14.peg or 273123.1.1096_10_13.peg
   MetaNetX MNXR4404